Nitrogen cycle - Streptomyces argyrophylli
KEGG pathway sarg01310
Organism: Streptomyces argyrophylli (Prokaryotes > Bacteria > Actinomycetota > Streptomyces)
Derived from the reference map by orthology, which does not show that the pathway is active here.
Class: Pathway map

Assimilatory nitrate reduction, nitrate => ammonia (module M00531, partly present):
Step 1: Nitrate => Nitrite. Nitrite + Acceptor + H2O <=> Nitrate + Reduced acceptor (R00798, EC 1.7.99.-). Catalysed by assimilatory nitrate reductase electron transfer subunit: HKX69_23645; assimilatory nitrate reductase catalytic subunit: HKX69_23685.
Step 2: Nitrite => Ammonia. Ammonia + 3 NAD+ + 2 H2O <=> Nitrite + 3 NADH + 3 H+ (R00787, EC 1.7.1.15). Catalysed by nitrite reductase (NADH) large subunit: nirB (HKX69_23640); nitrite reductase (NADH) small subunit: nirD (HKX69_23635).
